Transport, periplasmatic in Escherichia coli MS 200 1 (part 3 of 5)
Subsystem of AGORA2 Escherichia coli MS 200 1, a genome-scale metabolic model of Escherichia coli MS 200 1, version 2.01. It holds 1132 reactions.

443. Deoxyuridine diffusion extracellular to periplasm
   Deoxyuridine [extracellular space] <-> Deoxyuridine [periplasm]

444. deoxyuridine transport in via proton symport, periplasmatic
   Deoxyuridine [periplasm] + H+ [periplasm] -> Deoxyuridine [cytosol] + H+ [cytosol]

445. Dextrorphan O-Glucuronide diffusion extracellular to periplasm
   Dextrorphan O-Glucuronide [extracellular space] <-> Dextrorphan O-Glucuronide [periplasm]

446. Glucuronate transport in via proton symport Dextrorphan O-Glucuronide, periplasmatic
   Dextrorphan O-Glucuronide [periplasm] + H+ [periplasm] -> Dextrorphan O-Glucuronide [cytosol] + H+ [cytosol]

447. beta-glucuronidase reaction product export Dextrorphan, periplasmatic
   Dextrorphan [cytosol] -> Dextrorphan [periplasm]

448. Dextrorphan diffusion extracellular to periplasm
   Dextrorphan [extracellular space] <-> Dextrorphan [periplasm]

449. Efavirenz Glucuronide diffusion extracellular to periplasm
   Efavirenz Glucuronide [extracellular space] <-> Efavirenz Glucuronide [periplasm]

450. Glucuronate transport in via proton symport Efavirenz Glucuronide, periplasmatic
   Efavirenz Glucuronide [periplasm] + H+ [periplasm] -> Efavirenz Glucuronide [cytosol] + H+ [cytosol]

451. beta-glucuronidase reaction product export Efavirenz, periplasmatic
   Efavirenz [cytosol] -> Efavirenz [periplasm]

452. Efavirenz diffusion extracellular to periplasm
   Efavirenz [extracellular space] <-> Efavirenz [periplasm]

453. Eltrombopag Glucuronide (M2) diffusion extracellular to periplasm
   Eltrombopag Glucuronide (M2) [extracellular space] <-> Eltrombopag Glucuronide (M2) [periplasm]

454. Glucuronate transport in via proton symport Eltrombopag Glucuronide (M2), periplasmatic
   Eltrombopag Glucuronide (M2) [periplasm] + H+ [periplasm] -> Eltrombopag Glucuronide (M2) [cytosol] + H+ [cytosol]

455. Eltrombopag M3 (Glucuronide Conjugate) diffusion extracellular to periplasm
   Eltrombopag M3 (Glucuronide Conjugate) [extracellular space] <-> Eltrombopag M3 (Glucuronide Conjugate) [periplasm]

456. Glucuronate transport in via proton symport Eltrombopag M3 (Glucuronide Conjugate), periplasmatic
   Eltrombopag M3 (Glucuronide Conjugate) [periplasm] + H+ [periplasm] -> Eltrombopag M3 (Glucuronide Conjugate) [cytosol] + H+ [cytosol]

457. Eltrombopag M4 (Glucuronide Conjugate) diffusion extracellular to periplasm
   Eltrombopag M4 (Glucuronide Conjugate) [extracellular space] <-> Eltrombopag M4 (Glucuronide Conjugate) [periplasm]

458. Glucuronate transport in via proton symport Eltrombopag M4 (Glucuronide Conjugate), periplasmatic
   Eltrombopag M4 (Glucuronide Conjugate) [periplasm] + H+ [periplasm] -> Eltrombopag M4 (Glucuronide Conjugate) [cytosol] + H+ [cytosol]

459. beta-glucuronidase reaction product export Eltrombopag, periplasmatic
   Eltrombopag [cytosol] -> Eltrombopag [periplasm]

460. Eltrombopag diffusion extracellular to periplasm
   Eltrombopag [extracellular space] <-> Eltrombopag [periplasm]

461. 17beta-estradiol 3-glucosiduronic acid diffusion extracellular to periplasm
   17beta-estradiol 3-glucosiduronic acid [extracellular space] <-> 17beta-estradiol 3-glucosiduronic acid [periplasm]

462. Glucuronate transport in via proton symport estradiol-17-glucuronide, periplasmatic
   17beta-estradiol 3-glucosiduronic acid [periplasm] + H+ [periplasm] -> 17beta-estradiol 3-glucosiduronic acid [cytosol] + H+ [cytosol]

463. beta-glucuronidase reaction product export estradiol, periplasmatic
   Estradiol c [cytosol] -> Estradiol c [periplasm]

464. estradiol diffusion extracellular to periplasm
   Estradiol c [extracellular space] <-> Estradiol c [periplasm]

465. 16-Glucuronide-estriol diffusion extracellular to periplasm
   16-Glucuronide-estriol [extracellular space] <-> 16-Glucuronide-estriol [periplasm]

466. Glucuronate transport in via proton symport estriol-16-glucuronide, periplasmatic
   16-Glucuronide-estriol [periplasm] + H+ [periplasm] -> 16-Glucuronide-estriol [cytosol] + H+ [cytosol]

467. beta-glucuronidase reaction product export estriol, periplasmatic
   Estriol c [cytosol] -> Estriol c [periplasm]

468. estriol diffusion extracellular to periplasm
   Estriol c [extracellular space] <-> Estriol c [periplasm]

469. estrone 3-glucosiduronic acid diffusion extracellular to periplasm
   estrone 3-glucosiduronic acid [extracellular space] <-> estrone 3-glucosiduronic acid [periplasm]

470. Glucuronate transport in via proton symport Estrone-3-glucuronide, periplasmatic
   estrone 3-glucosiduronic acid [periplasm] + H+ [periplasm] -> estrone 3-glucosiduronic acid [cytosol] + H+ [cytosol]

471. estrone diffusion extracellular to periplasm
   Estrone cytosol [extracellular space] <-> Estrone cytosol [periplasm]

472. beta-glucuronidase reaction product export estrone, periplasmatic
   Estrone cytosol [cytosol] -> Estrone cytosol [periplasm]

473. etha[c] diffusion extracellular to periplasm
   Ethanolamine [extracellular space] <-> Ethanolamine [periplasm]

474. Ethanolamine transport in via proton symport, periplasmatic
   Ethanolamine [periplasm] + H+ [periplasm] -> Ethanolamine [cytosol] + H+ [cytosol]

475. ethanesulfonate diffusion extracellular to periplasm
   ethanesulfonate [extracellular space] <-> ethanesulfonate [periplasm]

476. ethanesulfonate transport via ABC system, periplasmatic
   ATP [cytosol] + ethanesulfonate [periplasm] + H2O [cytosol] -> ADP [cytosol] + ethanesulfonate [cytosol] + H+ [cytosol] + phosphate [cytosol]

477. ethanol diffusion extracellular to periplasm
   Ethanol [extracellular space] <-> Ethanol [periplasm]

478. ethanol reversible transport via proton symport, periplasmatic
   Ethanol [periplasm] + H+ [periplasm] <-> Ethanol [cytosol] + H+ [cytosol]

479. Ezetimibe Glucuronide diffusion extracellular to periplasm
   Ezetimibe Glucuronide [extracellular space] <-> Ezetimibe Glucuronide [periplasm]

480. Glucuronate transport in via proton symport Ezetimibe Glucuronide, periplasmatic
   Ezetimibe Glucuronide [periplasm] + H+ [periplasm] -> Ezetimibe Glucuronide [cytosol] + H+ [cytosol]

481. beta-glucuronidase reaction product export Ezetimibe, periplasmatic
   Ezetimibe [cytosol] -> Ezetimibe [periplasm]

482. Ezetimibe diffusion extracellular to periplasm
   Ezetimibe [extracellular space] <-> Ezetimibe [periplasm]

483. formaldehyde diffusion extracellular to periplasm
   formaldehyde [extracellular space] <-> formaldehyde [periplasm]

484. Free Diffusion, periplasmatic
   formaldehyde [periplasm] <-> formaldehyde [cytosol]

485. 5-Fluorocytosine diffusion extracellular to periplasm
   5-Fluorocytosine [extracellular space] <-> 5-Fluorocytosine [periplasm]

486. 5-fluorocytosine transport via Faciliated Diffusion, periplasmatic
   5-Fluorocytosine [periplasm] <-> 5-Fluorocytosine [cytosol]

487. Fe2+ diffusion extracellular to periplasm
   Fe2+ [extracellular space] <-> Fe2+ [periplasm]

488. iron (II) transport via ABC system, periplasmatic
   ATP [cytosol] + Fe2+ [periplasm] + H2O [cytosol] -> ADP [cytosol] + Fe2+ [cytosol] + H+ [cytosol] + phosphate [cytosol]

489. Fe3+ diffusion extracellular to periplasm
   Fe3+ [extracellular space] <-> Fe3+ [periplasm]

490. iron (III) transport via ABC system, periplasmatic, EC 3.6.3.30
   ATP [cytosol] + Fe3+ [periplasm] + H2O [cytosol] -> ADP [cytosol] + Fe3+ [cytosol] + H+ [cytosol] + phosphate [cytosol]

491. iron III transport, periplasmatic
   Fe3+ [periplasm] -> Fe3+ [cytosol]

492. Ferrichrome diffusion extracellular to periplasm
   Ferrichrome [extracellular space] <-> Ferrichrome [periplasm]

493. Ferrichrome transport via ABC module, periplasmatic, EC 3.6.3.34
   ATP [cytosol] + Ferrichrome [periplasm] + H2O [cytosol] -> ADP [cytosol] + Ferrichrome [cytosol] + H+ [cytosol] + phosphate [cytosol]

494. Folate secretion, periplasmatic
   Folate [cytosol] -> Folate [periplasm]

495. Folate diffusion extracellular to periplasm
   Folate [extracellular space] <-> Folate [periplasm]

496. Formate diffusion extracellular to periplasm
   Formate [extracellular space] <-> Formate [periplasm]

497. formate transport in via proton symport, periplasmatic
   Formate [periplasm] + H+ [periplasm] <-> Formate [cytosol] + H+ [cytosol]

498. D-Fructuronate diffusion extracellular to periplasm
   D-Fructuronate [extracellular space] <-> D-Fructuronate [periplasm]

499. D-fructuronate transport via proton symport, reversible, periplasmatic
   D-Fructuronate [periplasm] + H+ [periplasm] <-> D-Fructuronate [cytosol] + H+ [cytosol]

500. D-Fructose diffusion extracellular to periplasm
   D-Fructose [extracellular space] <-> D-Fructose [periplasm]

501. D-fructose transport via PEP:Pyr PTS, periplasmatic
   D-Fructose [periplasm] + Phosphoenolpyruvate [cytosol] -> D-Fructose 1-phosphate [cytosol] + Pyruvate [cytosol]

502. L-Fucose 1-phosphate diffusion extracellular to periplasm
   L-Fucose 1-phosphate [extracellular space] <-> L-Fucose 1-phosphate [periplasm]

503. Fucose 1-phosphate transport via phosphate antiport, periplasmatic
   L-Fucose 1-phosphate [periplasm] + 2 phosphate [cytosol] <-> L-Fucose 1-phosphate [cytosol] + 2 phosphate [periplasm]

504. Fumarate diffusion extracellular to periplasm
   Fumarate [extracellular space] <-> Fumarate [periplasm]

505. Fumarate transport via proton symport (2 H), periplasmatic
   Fumarate [periplasm] + 2 H+ [periplasm] -> Fumarate [cytosol] + 2 H+ [cytosol]

506. Fumarate transport via diffusion, periplasmatic
   Fumarate [cytosol] <-> Fumarate [periplasm]

507. fumarate irreversible transport via symport, periplasmatic
   Fumarate [periplasm] + H+ [periplasm] -> Fumarate [cytosol] + H+ [cytosol]

508. fluvstatin-glucuronide diffusion extracellular to periplasm
   fluvstatin-glucuronide [extracellular space] <-> fluvstatin-glucuronide [periplasm]

509. Glucuronate transport in via proton symport fluvstatin-glucuronide, periplasmatic
   fluvstatin-glucuronide [periplasm] + H+ [periplasm] -> fluvstatin-glucuronide [cytosol] + H+ [cytosol]

510. des-isopropyl-dihydro-fluvastatin-tetranor-glucuronide diffusion extracellular to periplasm
   des-isopropyl-dihydro-fluvastatin-tetranor-glucuronide [extracellular space] <-> des-isopropyl-dihydro-fluvastatin-tetranor-glucuronide [periplasm]

511. Glucuronate transport in via proton symport des-isopropyl-dihydro-fluvastatin-tetranor-glucuronide, periplasmatic
   des-isopropyl-dihydro-fluvastatin-tetranor-glucuronide [periplasm] + H+ [periplasm] -> des-isopropyl-dihydro-fluvastatin-tetranor-glucuronide [cytosol] + H+ [cytosol]

512. beta-glucuronidase reaction product export des-isopropyl-dihydro-fluvastatin-tetranor, periplasmatic
   des-isopropyl-dihydro-fluvastatin-tetranor [cytosol] -> des-isopropyl-dihydro-fluvastatin-tetranor [periplasm]

513. des-isopropyl-dihydro-fluvastatin-tetranor diffusion extracellular to periplasm
   des-isopropyl-dihydro-fluvastatin-tetranor [extracellular space] <-> des-isopropyl-dihydro-fluvastatin-tetranor [periplasm]

514. beta-glucuronidase reaction product export fluvastatin, periplasmatic
   fluvastatin [cytosol] -> fluvastatin [periplasm]

515. fluvastatin diffusion extracellular to periplasm
   fluvastatin [extracellular space] <-> fluvastatin [periplasm]

516. D-Glucose 6-phosphate diffusion extracellular to periplasm
   D-Glucose 6-phosphate [extracellular space] <-> D-Glucose 6-phosphate [periplasm]

517. Glucose-6-phosphate transport via phosphate antiport, periplasmatic
   D-Glucose 6-phosphate [periplasm] + 2 phosphate [cytosol] -> D-Glucose 6-phosphate [cytosol] + 2 phosphate [periplasm]

518. D-Galactonate diffusion extracellular to periplasm
   D-Galactonate [extracellular space] <-> D-Galactonate [periplasm]

519. D-galactonate transport via proton symport, reversible, periplasmatic
   D-Galactonate [periplasm] + H+ [periplasm] <-> D-Galactonate [cytosol] + H+ [cytosol]

520. D-Galactarate diffusion extracellular to periplasm
   D-Galactarate [extracellular space] <-> D-Galactarate [periplasm]

521. galactarate transport in via proton symport, periplasmatic
   D-Galactarate [periplasm] + H+ [periplasm] <-> D-Galactarate [cytosol] + H+ [cytosol]

522. galactitol diffusion extracellular to periplasm
   galactitol [extracellular space] <-> galactitol [periplasm]

523. Galactitol transport via PEP:Pyr PTS, periplasmatic
   galactitol [periplasm] + Phosphoenolpyruvate [cytosol] -> Galactitol 1-phosphate [cytosol] + Pyruvate [cytosol]

524. galacturonate transport in via proton symport, periplasmatic
   D-Galacturonate [cytosol] + H+ [cytosol] <-> D-Galacturonate [periplasm] + H+ [periplasm]

525. D-Galacturonate diffusion extracellular to periplasm
   D-Galacturonate [extracellular space] <-> D-Galacturonate [periplasm]

526. D-Galactose diffusion extracellular to periplasm
   D-Galactose [extracellular space] <-> D-Galactose [periplasm]

527. D-galactose transport via ABC system, periplasmatic, EC 3.6.3.17
   ATP [cytosol] + D-Galactose [periplasm] + H2O [cytosol] -> ADP [cytosol] + D-Galactose [cytosol] + H+ [cytosol] + phosphate [cytosol]

528. Galactose Transport (Uniport), periplasmatic
   D-Galactose [periplasm] <-> D-Galactose [cytosol]

529. D-Galactose Transport via Proton Symport, periplasmatic
   D-Galactose [periplasm] + 2 H+ [periplasm] -> D-Galactose [cytosol] + 2 H+ [cytosol]

530. D-Glucosamine diffusion extracellular to periplasm
   D-Glucosamine [extracellular space] <-> D-Glucosamine [periplasm]

531. D-glucosamine transport via PEP:Pyr PTS, periplasmatic
   D-Glucosamine [periplasm] + Phosphoenolpyruvate [cytosol] -> D-Glucosamine 6-phosphate [cytosol] + Pyruvate [cytosol]

532. gamma-butyrobetaine transport, periplasmatic
   gamma-butyrobetaine [cytosol] -> gamma-butyrobetaine [periplasm]

533. Glycocholate diffusion extracellular to periplasm
   glycocholate [extracellular space] <-> glycocholate [periplasm]

534. glucuronide-conjugate of 3-methoxy-acetaminophen diffusion extracellular to periplasm
   glucuronide-conjugate of 3-methoxy-acetaminophen [extracellular space] <-> glucuronide-conjugate of 3-methoxy-acetaminophen [periplasm]

535. Glucuronate transport in via proton symport glucuronide-conjugate of 3-methoxy-acetaminophen, periplasmatic
   glucuronide-conjugate of 3-methoxy-acetaminophen [periplasm] + H+ [periplasm] -> glucuronide-conjugate of 3-methoxy-acetaminophen [cytosol] + H+ [cytosol]

536. D-gluconate diffusion extracellular to periplasm
   D-gluconate [extracellular space] <-> D-gluconate [periplasm]

537. D-gluconate transport via proton symport, reversible, periplasmatic
   D-gluconate [periplasm] + H+ [periplasm] <-> D-gluconate [cytosol] + H+ [cytosol]

538. D-glucarate(2-) diffusion extracellular to periplasm
   D-glucarate(2-) [extracellular space] <-> D-glucarate(2-) [periplasm]

539. glucarate transport in via proton symport, periplasmatic
   D-glucarate(2-) [periplasm] + H+ [periplasm] <-> D-glucarate(2-) [cytosol] + H+ [cytosol]

540. D-glucuronate diffusion extracellular to periplasm
   D-glucuronate [extracellular space] <-> D-glucuronate [periplasm]

541. glucuronate transport in via proton symport, periplasmatic
   D-glucuronate [periplasm] + H+ [periplasm] <-> D-glucuronate [cytosol] + H+ [cytosol]

542. D-glucose diffusion extracellular to periplasm
   D-glucose [extracellular space] <-> D-glucose [periplasm]

543. D-glucose transport via ABC system, periplasmatic, EC 3.6.3.17
   ATP [cytosol] + D-glucose [periplasm] + H2O [cytosol] -> ADP [cytosol] + D-glucose [cytosol] + H+ [cytosol] + phosphate [cytosol]

544. D-glucose transport via PEP:Pyr PTS, periplasmatic
   D-glucose [periplasm] + Phosphoenolpyruvate [cytosol] -> D-Glucose 6-phosphate [cytosol] + Pyruvate [cytosol]

545. L-glutamine diffusion extracellular to periplasm
   L-glutamine [extracellular space] <-> L-glutamine [periplasm]

546. L-glutamine transport via ABC system, periplasmatic, EC 3.6.3.21
   ATP [cytosol] + L-glutamine [periplasm] + H2O [cytosol] -> ADP [cytosol] + L-glutamine [cytosol] + H+ [cytosol] + phosphate [cytosol]

547. L-glutamine reversible transport via proton symport, periplasmatic
   L-glutamine [periplasm] + H+ [periplasm] <-> L-glutamine [cytosol] + H+ [cytosol]

548. Galantamine Glucuronide diffusion extracellular to periplasm
   Galantamine Glucuronide [extracellular space] <-> Galantamine Glucuronide [periplasm]

549. Glucuronate transport in via proton symport Galantamine Glucuronide, periplasmatic
   Galantamine Glucuronide [periplasm] + H+ [periplasm] -> Galantamine Glucuronide [cytosol] + H+ [cytosol]

550. beta-glucuronidase reaction product export Galantamine, periplasmatic
   Galantamine [cytosol] -> Galantamine [periplasm]

551. Galantamine diffusion extracellular to periplasm
   Galantamine [extracellular space] <-> Galantamine [periplasm]

552. L-glutamate diffusion extracellular to periplasm
   L-glutamate [extracellular space] <-> L-glutamate [periplasm]

553. L-glutamate transport via ABC system, periplasmatic, EC 3.6.3.21
   ATP [cytosol] + L-glutamate [periplasm] + H2O [cytosol] -> ADP [cytosol] + L-glutamate [cytosol] + H+ [cytosol] + phosphate [cytosol]

554. L-glutamate transport in via proton symport, periplasmatic
   L-glutamate [periplasm] + H+ [periplasm] -> L-glutamate [cytosol] + H+ [cytosol]

555. Major Facilitator (Mfs) Tcdb:2.A.18.6.3, periplasmatic
   L-glutamate [periplasm] + Sodium [periplasm] -> L-glutamate [cytosol] + Sodium [cytosol]

556. Glycyl-L-asparagine diffusion extracellular to periplasm
   Glycyl-L-asparagine [extracellular space] <-> Glycyl-L-asparagine [periplasm]

557. Glycyl-L-asparagine transport via ABC system, periplasmatic
   ATP [cytosol] + Glycyl-L-asparagine [periplasm] + H2O [cytosol] -> ADP [cytosol] + Glycyl-L-asparagine [cytosol] + H+ [cytosol] + phosphate [cytosol]

558. Glycyl-L-aspartate diffusion extracellular to periplasm
   Glycyl-L-aspartate [extracellular space] <-> Glycyl-L-aspartate [periplasm]

559. Glycyl-L-aspartate transport via ABC system, periplasmatic
   ATP [cytosol] + Glycyl-L-aspartate [periplasm] + H2O [cytosol] -> ADP [cytosol] + Glycyl-L-aspartate [cytosol] + H+ [cytosol] + phosphate [cytosol]

560. glycine betaine diffusion extracellular to periplasm
   glycine betaine [extracellular space] <-> glycine betaine [periplasm]

561. Glycine betaine transport via ABC system, periplasmatic
   ATP [cytosol] + glycine betaine [periplasm] + H2O [cytosol] -> ADP [cytosol] + glycine betaine [cytosol] + H+ [cytosol] + phosphate [cytosol]

562. Glycine betaine transport via proton symport, reversible, periplasmatic
   glycine betaine [periplasm] + H+ [periplasm] <-> glycine betaine [cytosol] + H+ [cytosol]

563. Glycerol 3-phosphate diffusion extracellular to periplasm
   Glycerol 3-phosphate [extracellular space] <-> Glycerol 3-phosphate [periplasm]

564. sn-Glycerol 3-phosphate transport via ABC system, periplasmatic, EC 3.6.3.20
   ATP [cytosol] + Glycerol 3-phosphate [periplasm] + H2O [cytosol] -> ADP [cytosol] + Glycerol 3-phosphate [cytosol] + H+ [cytosol] + phosphate [cytosol]

565. glycerol-3-phosphate transport in via proton symport irreversible, periplasmatic
   Glycerol 3-phosphate [periplasm] + H+ [periplasm] -> Glycerol 3-phosphate [cytosol] + H+ [cytosol]

566. Gly-Cys diffusion extracellular to periplasm
   Gly-Cys [extracellular space] <-> Gly-Cys [periplasm]

567. Gly-Cys ABC transporter, periplasmatic
   ATP [cytosol] + Gly-Cys [periplasm] + H2O [cytosol] -> ADP [cytosol] + Gly-Cys [cytosol] + H+ [cytosol] + phosphate [cytosol]

568. Glycerol diffusion extracellular to periplasm
   Glycerol [extracellular space] <-> Glycerol [periplasm]

569. Glycerol Transport via Channel, periplasmatic
   Glycerol [cytosol] <-> Glycerol [periplasm]

570. Glycyl-L-glutamine diffusion extracellular to periplasm
   Glycyl-L-glutamine [extracellular space] <-> Glycyl-L-glutamine [periplasm]

571. Glycyl-L-glutamine transport via ABC system, periplasmatic
   ATP [cytosol] + Glycyl-L-glutamine [periplasm] + H2O [cytosol] -> ADP [cytosol] + Glycyl-L-glutamine [cytosol] + H+ [cytosol] + phosphate [cytosol]

572. Glycyl-L-glutamate diffusion extracellular to periplasm
   Glycyl-L-glutamate [extracellular space] <-> Glycyl-L-glutamate [periplasm]

573. Glycyl-L-glutamate transport via ABC system, periplasmatic
   ATP [cytosol] + Glycyl-L-glutamate [periplasm] + H2O [cytosol] -> ADP [cytosol] + Glycyl-L-glutamate [cytosol] + H+ [cytosol] + phosphate [cytosol]

574. Glycylleucine diffusion extracellular to periplasm
   Glycylleucine [extracellular space] <-> Glycylleucine [periplasm]

575. Transport of Glycylleucine by the Apical Pept1 Amino Acid Transporters, periplasmatic
   Glycylleucine [periplasm] + H+ [periplasm] -> Glycylleucine [cytosol] + H+ [cytosol]

576. Glycyl-L-methionine diffusion extracellular to periplasm
   Glycyl-L-methionine [extracellular space] <-> Glycyl-L-methionine [periplasm]

577. Glycyl-L-methionine transport via ABC system, periplasmatic
   ATP [cytosol] + Glycyl-L-methionine [periplasm] + H2O [cytosol] -> ADP [cytosol] + Glycyl-L-methionine [cytosol] + H+ [cytosol] + phosphate [cytosol]

578. Glycylphenylalanine diffusion extracellular to periplasm
   Glycylphenylalanine [extracellular space] <-> Glycylphenylalanine [periplasm]

579. Glycyl-L-phenylalanine transport via ABC system, periplasmatic
   ATP [cytosol] + Glycylphenylalanine [periplasm] + H2O [cytosol] -> ADP [cytosol] + Glycylphenylalanine [cytosol] + H+ [cytosol] + phosphate [cytosol]

580. Glycylproline diffusion extracellular to periplasm
   Glycylproline [extracellular space] <-> Glycylproline [periplasm]

581. Glycyl-L-proline transport via ABC system, periplasmatic
   ATP [cytosol] + Glycylproline [periplasm] + H2O [cytosol] -> ADP [cytosol] + Glycylproline [cytosol] + H+ [cytosol] + phosphate [cytosol]

582. Glycyl-L-tyrosine diffusion extracellular to periplasm
   Glycyl-L-tyrosine [extracellular space] <-> Glycyl-L-tyrosine [periplasm]

583. Glycyl-L-tyrosine transport via ABC system, periplasmatic
   ATP [cytosol] + Glycyl-L-tyrosine [periplasm] + H2O [cytosol] -> ADP [cytosol] + Glycyl-L-tyrosine [cytosol] + H+ [cytosol] + phosphate [cytosol]

584. Glycine diffusion extracellular to periplasm
   Glycine [extracellular space] <-> Glycine [periplasm]

585. Glycine Reversible Transport via Proton Symport, periplasmatic
   Glycine [periplasm] + H+ [periplasm] <-> Glycine [cytosol] + H+ [cytosol]

586. Gemfibrozil 1-O-Beta-Glucuronide diffusion extracellular to periplasm
   Gemfibrozil 1-O-Beta-Glucuronide [extracellular space] <-> Gemfibrozil 1-O-Beta-Glucuronide [periplasm]

587. Glucuronate transport in via proton symport Gemfibrozil 1-O-Beta-Glucuronide, periplasmatic
   Gemfibrozil 1-O-Beta-Glucuronide [periplasm] + H+ [periplasm] -> Gemfibrozil 1-O-Beta-Glucuronide [cytosol] + H+ [cytosol]

588. M3 Glucuronide diffusion extracellular to periplasm
   M3 Glucuronide [extracellular space] <-> M3 Glucuronide [periplasm]

589. Glucuronate transport in via proton symport M3 Glucuronide, periplasmatic
   M3 Glucuronide [periplasm] + H+ [periplasm] -> M3 Glucuronide [cytosol] + H+ [cytosol]

590. beta-glucuronidase reaction product export Gemfibrozil M3 (Benzoic Acid Metabolite), periplasmatic
   Gemfibrozil M3 (Benzoic Acid Metabolite) [cytosol] -> Gemfibrozil M3 (Benzoic Acid Metabolite) [periplasm]

591. Gemfibrozil M3 (Benzoic Acid Metabolite) diffusion extracellular to periplasm
   Gemfibrozil M3 (Benzoic Acid Metabolite) [extracellular space] <-> Gemfibrozil M3 (Benzoic Acid Metabolite) [periplasm]

592. M2 Glucuronide diffusion extracellular to periplasm
   M2 Glucuronide [extracellular space] <-> M2 Glucuronide [periplasm]

593. Glucuronate transport in via proton symport M2 Glucuronide, periplasmatic
   M2 Glucuronide [periplasm] + H+ [periplasm] -> M2 Glucuronide [cytosol] + H+ [cytosol]

594. beta-glucuronidase reaction product export Gemfibrozil M2 (Benzyl Alcohol Metabolite), periplasmatic
   Gemfibrozil M2 (Benzyl Alcohol Metabolite) [cytosol] -> Gemfibrozil M2 (Benzyl Alcohol Metabolite) [periplasm]

595. Gemfibrozil M2 (Benzyl Alcohol Metabolite) diffusion extracellular to periplasm
   Gemfibrozil M2 (Benzyl Alcohol Metabolite) [extracellular space] <-> Gemfibrozil M2 (Benzyl Alcohol Metabolite) [periplasm]

596. M1 Glucuronide diffusion extracellular to periplasm
   M1 Glucuronide [extracellular space] <-> M1 Glucuronide [periplasm]

597. Glucuronate transport in via proton symport M1 Glucuronide, periplasmatic
   M1 Glucuronide [periplasm] + H+ [periplasm] -> M1 Glucuronide [cytosol] + H+ [cytosol]

598. beta-glucuronidase reaction product export Gemfibrozil M1 (4-Ring Hydroxylated Metabolite), periplasmatic
   Gemfibrozil M1 (4-Ring Hydroxylated Metabolite) [cytosol] -> Gemfibrozil M1 (4-Ring Hydroxylated Metabolite) [periplasm]

599. Gemfibrozil M1 (4-Ring Hydroxylated Metabolite) diffusion extracellular to periplasm
   Gemfibrozil M1 (4-Ring Hydroxylated Metabolite) [extracellular space] <-> Gemfibrozil M1 (4-Ring Hydroxylated Metabolite) [periplasm]

600. beta-glucuronidase reaction product export Gemfibrozil, periplasmatic
   Gemfibrozil [cytosol] -> Gemfibrozil [periplasm]

601. Gemfibrozil diffusion extracellular to periplasm
   Gemfibrozil [extracellular space] <-> Gemfibrozil [periplasm]

602. Guanosine diffusion extracellular to periplasm
   Guanosine [extracellular space] <-> Guanosine [periplasm]

603. Guanosine Transport in via Proton Symport Reversible, periplasmatic
   Guanosine [periplasm] + H+ [periplasm] <-> Guanosine [cytosol] + H+ [cytosol]

604. glucuronide-thiomethyl-acetaminophen conjugate diffusion extracellular to periplasm
   glucuronide-thiomethyl-acetaminophen conjugate [extracellular space] <-> glucuronide-thiomethyl-acetaminophen conjugate [periplasm]

605. Glucuronate transport in via proton symport glucuronide-thiomethyl-acetaminophen conjugate, periplasmatic
   glucuronide-thiomethyl-acetaminophen conjugate [periplasm] + H+ [periplasm] -> glucuronide-thiomethyl-acetaminophen conjugate [cytosol] + H+ [cytosol]

606. Water diffusion extracellular to periplasm
   H2O [extracellular space] <-> H2O [periplasm]

607. H2O Transport via Diffusion, periplasmatic
   H2O [periplasm] <-> H2O [cytosol]

608. hydrogen transport, periplasmatic
   Hydrogen [cytosol] <-> Hydrogen [periplasm]

609. Hydrogen diffusion extracellular to periplasm
   Hydrogen [extracellular space] <-> Hydrogen [periplasm]

610. Hexadecanoate (n-C16:0) diffusion extracellular to periplasm
   Hexadecanoate (n-C16:0) [extracellular space] <-> Hexadecanoate (n-C16:0) [periplasm]

611. Hexadecanoate transport via proton symport, periplasmatic
   H+ [periplasm] + Hexadecanoate (n-C16:0) [periplasm] -> H+ [cytosol] + Hexadecanoate (n-C16:0) [cytosol]

612. hexanesulfonate diffusion extracellular to periplasm
   hexanesulfonate [extracellular space] <-> hexanesulfonate [periplasm]

613. hexanesulfonate transport via ABC system, periplasmatic
   ATP [cytosol] + H2O [cytosol] + hexanesulfonate [periplasm] -> ADP [cytosol] + H+ [cytosol] + hexanesulfonate [cytosol] + phosphate [cytosol]

614. Mercury (Hg+2) ABC transporter, periplasmatic
   ATP [cytosol] + H2O [cytosol] + Hg2+ [cytosol] -> ADP [cytosol] + H+ [cytosol] + Hg2+ [periplasm] + phosphate [cytosol]

615. Hg2+ diffusion extracellular to periplasm
   Hg2+ [extracellular space] <-> Hg2+ [periplasm]

616. L-histidine diffusion extracellular to periplasm
   L-histidine [extracellular space] <-> L-histidine [periplasm]

617. L-histidine transport via ABC system, periplasmatic, EC 3.6.3.21
   ATP [cytosol] + H2O [cytosol] + L-histidine [periplasm] -> ADP [cytosol] + H+ [cytosol] + L-histidine [cytosol] + phosphate [cytosol]

618. L-histidine reversible transport via proton symport, periplasmatic
   H+ [periplasm] + L-histidine [periplasm] <-> H+ [cytosol] + L-histidine [cytosol]

619. Hesperetin 3,7-Diglucuronide diffusion extracellular to periplasm
   Hesperetin 3,7-Diglucuronide [extracellular space] <-> Hesperetin 3,7-Diglucuronide [periplasm]

620. Glucuronate transport in via proton symport Hesperetin 3 7-Diglucuronide, periplasmatic
   H+ [periplasm] + Hesperetin 3,7-Diglucuronide [periplasm] -> H+ [cytosol] + Hesperetin 3,7-Diglucuronide [cytosol]

621. Hesperetin 3-O-Glucuronide 7-Sulfate diffusion extracellular to periplasm
   Hesperetin 3-O-Glucuronide 7-Sulfate [extracellular space] <-> Hesperetin 3-O-Glucuronide 7-Sulfate [periplasm]

622. Glucuronate transport in via proton symport Hesperetin 3-O-Glucuronide 7-Sulfate, periplasmatic
   H+ [periplasm] + Hesperetin 3-O-Glucuronide 7-Sulfate [periplasm] -> H+ [cytosol] + Hesperetin 3-O-Glucuronide 7-Sulfate [cytosol]

623. Hesperetin 3-O-Glucuronide (Aglycone Of Hesperidin) diffusion extracellular to periplasm
   Hesperetin 3-O-Glucuronide (Aglycone Of Hesperidin) [extracellular space] <-> Hesperetin 3-O-Glucuronide (Aglycone Of Hesperidin) [periplasm]

624. Glucuronate transport in via proton symport Hesperetin 3-O-Glucuronide (Aglycone Of Hesperidin), periplasmatic
   H+ [periplasm] + Hesperetin 3-O-Glucuronide (Aglycone Of Hesperidin) [periplasm] -> H+ [cytosol] + Hesperetin 3-O-Glucuronide (Aglycone Of Hesperidin) [cytosol]

625. beta-glucuronidase reaction product export Hesperetin 3-O-Glucuronide (Aglycone Of Hesperidin), periplasmatic
   Hesperetin 3-O-Glucuronide (Aglycone Of Hesperidin) [cytosol] -> Hesperetin 3-O-Glucuronide (Aglycone Of Hesperidin) [periplasm]

626. beta-glucuronidase reaction product export Hesperetin 3-O-Sulfate, periplasmatic
   Hesperetin 3-O-Sulfate [cytosol] -> Hesperetin 3-O-Sulfate [periplasm]

627. Hesperetin 3-O-Sulfate diffusion extracellular to periplasm
   Hesperetin 3-O-Sulfate [extracellular space] <-> Hesperetin 3-O-Sulfate [periplasm]

628. Hesperetin 7-O-Glucuronide 3-Sulfate diffusion extracellular to periplasm
   Hesperetin 7-O-Glucuronide 3-Sulfate [extracellular space] <-> Hesperetin 7-O-Glucuronide 3-Sulfate [periplasm]

629. Glucuronate transport in via proton symport Hesperetin 7-O-Glucuronide 3-Sulfate, periplasmatic
   H+ [periplasm] + Hesperetin 7-O-Glucuronide 3-Sulfate [periplasm] -> H+ [cytosol] + Hesperetin 7-O-Glucuronide 3-Sulfate [cytosol]

630. Hesperetin 7-O-Glucuronide (Aglycone Of Hesperidin) diffusion extracellular to periplasm
   Hesperetin 7-O-Glucuronide (Aglycone Of Hesperidin) [extracellular space] <-> Hesperetin 7-O-Glucuronide (Aglycone Of Hesperidin) [periplasm]

631. Glucuronate transport in via proton symport Hesperetin 7-O-Glucuronide (Aglycone Of Hesperidin), periplasmatic
   H+ [periplasm] + Hesperetin 7-O-Glucuronide (Aglycone Of Hesperidin) [periplasm] -> H+ [cytosol] + Hesperetin 7-O-Glucuronide (Aglycone Of Hesperidin) [cytosol]

632. beta-glucuronidase reaction product export Hesperetin 7-O-Glucuronide (Aglycone Of Hesperidin), periplasmatic
   Hesperetin 7-O-Glucuronide (Aglycone Of Hesperidin) [cytosol] -> Hesperetin 7-O-Glucuronide (Aglycone Of Hesperidin) [periplasm]

633. beta-glucuronidase reaction product export Hesperetin 7-O-Sulfate, periplasmatic
   Hesperetin 7-O-Sulfate [cytosol] -> Hesperetin 7-O-Sulfate [periplasm]

634. Hesperetin 7-O-Sulfate diffusion extracellular to periplasm
   Hesperetin 7-O-Sulfate [extracellular space] <-> Hesperetin 7-O-Sulfate [periplasm]

635. beta-glucuronidase reaction product export Hesperetin, periplasmatic
   Hesperetin [cytosol] -> Hesperetin [periplasm]

636. Hesperetin diffusion extracellular to periplasm
   Hesperetin [extracellular space] <-> Hesperetin [periplasm]

637. Hypoxanthine diffusion extracellular to periplasm
   Hypoxanthine [extracellular space] <-> Hypoxanthine [periplasm]

638. Hypoxanthine transport irreversible, periplasmatic
   Hypoxanthine [periplasm] -> Hypoxanthine [cytosol]

639. proton diffusion extracellular to periplasm
   H+ [extracellular space] <-> H+ [periplasm]

640. ibuprofen acyl glucuronide diffusion extracellular to periplasm
   ibuprofen acyl glucuronide [extracellular space] <-> ibuprofen acyl glucuronide [periplasm]

641. Glucuronate transport in via proton symport ibuprofen acyl glucuronide, periplasmatic
   H+ [periplasm] + ibuprofen acyl glucuronide [periplasm] -> H+ [cytosol] + ibuprofen acyl glucuronide [cytosol]

642. beta-glucuronidase reaction product export ibuprofen-S, periplasmatic
   ibuprofen-S [cytosol] -> ibuprofen-S [periplasm]

643. ibuprofen-S diffusion extracellular to periplasm
   ibuprofen-S [extracellular space] <-> ibuprofen-S [periplasm]

644. L-Idonate diffusion extracellular to periplasm
   L-Idonate [extracellular space] <-> L-Idonate [periplasm]

645. L-idonate transport via proton symport, reversible, periplasmatic, EC 3.6.3
   H+ [periplasm] + L-Idonate [periplasm] <-> H+ [cytosol] + L-Idonate [cytosol]

646. L-isoleucine diffusion extracellular to periplasm
   L-isoleucine [extracellular space] <-> L-isoleucine [periplasm]

647. L-isoleucine transport via ABC system, periplasmatic
   ATP [cytosol] + H2O [cytosol] + L-isoleucine [periplasm] -> ADP [cytosol] + H+ [cytosol] + L-isoleucine [cytosol] + phosphate [cytosol]

648. L-isoleucine reversible transport via proton symport, periplasmatic
   H+ [periplasm] + L-isoleucine [periplasm] <-> H+ [cytosol] + L-isoleucine [cytosol]

649. Indomethacin Glucuronide diffusion extracellular to periplasm
   Indomethacin Glucuronide [extracellular space] <-> Indomethacin Glucuronide [periplasm]

650. Glucuronate transport in via proton symport Indomethacin Glucuronide, periplasmatic
   H+ [periplasm] + Indomethacin Glucuronide [periplasm] -> H+ [cytosol] + Indomethacin Glucuronide [cytosol]

651. beta-glucuronidase reaction product export Indomethacin, periplasmatic
   Indomethacin [cytosol] -> Indomethacin [periplasm]

652. Indomethacin diffusion extracellular to periplasm
   Indomethacin [extracellular space] <-> Indomethacin [periplasm]

653. indole-3-acetate diffusion extracellular to periplasm
   indole-3-acetate [extracellular space] <-> indole-3-acetate [periplasm]

654. Indole-3-acetate transport in via proton symport reversible, periplasmatic
   H+ [periplasm] + indole-3-acetate [periplasm] <-> H+ [cytosol] + indole-3-acetate [cytosol]

655. Indole diffusion extracellular to periplasm
   Indole [extracellular space] <-> Indole [periplasm]

656. Indole transport via proton symport, reversible, periplasmatic
   H+ [periplasm] + Indole [periplasm] <-> H+ [cytosol] + Indole [cytosol]

657. Inosine diffusion extracellular to periplasm
   Inosine [extracellular space] <-> Inosine [periplasm]

658. Inosine Transport in via Proton Symport, Reversible, periplasmatic
   H+ [periplasm] + Inosine [periplasm] <-> H+ [cytosol] + Inosine [cytosol]

659. Indanyl Glucuronide M1 diffusion extracellular to periplasm
   Indanyl Glucuronide M1 [extracellular space] <-> Indanyl Glucuronide M1 [periplasm]

660. Glucuronate transport in via proton symport Indanyl Glucuronide M1, periplasmatic
   H+ [periplasm] + Indanyl Glucuronide M1 [periplasm] -> H+ [cytosol] + Indanyl Glucuronide M1 [cytosol]

661. beta-glucuronidase reaction product export Indinavir, periplasmatic
   Indinavir [cytosol] -> Indinavir [periplasm]

662. Indinavir diffusion extracellular to periplasm
   Indinavir [extracellular space] <-> Indinavir [periplasm]

663. Isethionic acid diffusion extracellular to periplasm
   Isethionic acid [extracellular space] <-> Isethionic acid [periplasm]

664. isethionate transport via ABC system, periplasmatic
   ATP [cytosol] + H2O [cytosol] + Isethionic acid [periplasm] -> ADP [cytosol] + H+ [cytosol] + Isethionic acid [cytosol] + phosphate [cytosol]

665. Isoniazid diffusion extracellular to periplasm
   Isoniazid [extracellular space] <-> Isoniazid [periplasm]

666. Isoniazid permease, periplasmatic
   Isoniazid [periplasm] <-> Isoniazid [cytosol]

667. Isosorbide 5-Mononitrate 2-Beta-D-Glucuronide diffusion extracellular to periplasm
   Isosorbide 5-Mononitrate 2-Beta-D-Glucuronide [extracellular space] <-> Isosorbide 5-Mononitrate 2-Beta-D-Glucuronide [periplasm]

668. Glucuronate transport in via proton symport Isosorbide 5-Mononitrate 2-Beta-D-Glucuronide, periplasmatic
   H+ [periplasm] + Isosorbide 5-Mononitrate 2-Beta-D-Glucuronide [periplasm] -> H+ [cytosol] + Isosorbide 5-Mononitrate 2-Beta-D-Glucuronide [cytosol]

669. beta-glucuronidase reaction product export Isosorbide 5-Mononitrate, periplasmatic
   Isosorbide 5-Mononitrate [cytosol] -> Isosorbide 5-Mononitrate [periplasm]

670. Isosorbide 5-Mononitrate  diffusion extracellular to periplasm
   Isosorbide 5-Mononitrate [extracellular space] <-> Isosorbide 5-Mononitrate [periplasm]

671. Ketoprofen Glucuronide diffusion extracellular to periplasm
   Ketoprofen Glucuronide [extracellular space] <-> Ketoprofen Glucuronide [periplasm]

672. Glucuronate transport in via proton symport Ketoprofen Glucuronide, periplasmatic
   H+ [periplasm] + Ketoprofen Glucuronide [periplasm] -> H+ [cytosol] + Ketoprofen Glucuronide [cytosol]

673. beta-glucuronidase reaction product export Ketoprofen (2-(3-Benzoylphenyl)Propionic Acid), periplasmatic
   Ketoprofen (2-(3-Benzoylphenyl)Propionic Acid) [cytosol] -> Ketoprofen (2-(3-Benzoylphenyl)Propionic Acid) [periplasm]

674. Ketoprofen (2-(3-Benzoylphenyl)Propionic Acid) diffusion extracellular to periplasm
   Ketoprofen (2-(3-Benzoylphenyl)Propionic Acid) [extracellular space] <-> Ketoprofen (2-(3-Benzoylphenyl)Propionic Acid) [periplasm]